Plant polysaccharide degradation in Salmonella enterica subsp enterica serovar Enteritidis str 561362 1 1
Subsystem of AGORA2 Salmonella enterica subsp enterica serovar Enteritidis str 561362 1 1, a genome-scale metabolic model of Salmonella enterica subsp enterica serovar Enteritidis str 561362 1 1, version 2.01. It holds 3 reactions and 1 gene.

1. a-galactosidase (melibiose) (GALS3), EC 3.2.1.22
   Water + Melibiose => D-Galactose + D-glucose  (cytosol)
   Genes: SEEE6211_RS26995

2. a-galactosidase (stachyose) (STYSGH), EC 3.2.1.22
   Water + Stachyose <=> D-Galactose + Raffinose  (cytosol)
   Genes: SEEE6211_RS26995

3. Raffinose galactohydrolase (RAFGH), EC 3.2.1.22
   Water + Raffinose => D-Galactose + Sucrose  (cytosol)
   Genes: SEEE6211_RS26995